Pathway: Fatty acid metabolism - Burkholderia pseudomallei A79A
KEGG pathway bpso01212
Organism: Burkholderia pseudomallei A79A (Prokaryotes > Bacteria > Betaproteobacteria > Burkholderia)
The steps and any description are KEGG's general ones. This genome's genes are matched to them by orthology.
Class: Pathway map

Fatty acid biosynthesis, elongation (module M00083, complete in this genome)
Step 1: Acetyl-[acyl-carrier protein] + Malonyl-[acyl-carrier protein] => Acetoacetyl-[acp]. Acetyl-[acyl-carrier protein] + Malonyl-[acyl-carrier protein] <=> Acetoacetyl-[acp] + CO2 + Acyl-carrier protein (R04355, EC 2.3.1.179). Catalysed by 3-oxoacyl-[acyl-carrier-protein] synthase II: fabF (X996_1723).
Step 2: Acetoacetyl-[acp] => (3R)-3-Hydroxybutanoyl-[acyl-carrier protein]. (3R)-3-Hydroxybutanoyl-[acyl-carrier protein] + NADP+ <=> Acetoacetyl-[acp] + NADPH + H+ (R04533, EC 1.1.1.100). Catalysed by 3-oxoacyl-[acyl-carrier protein] reductase: fabG (X996_1721), X996_3051, X996_3182, X996_3949, X996_4102, X996_4459.
Step 3: (3R)-3-Hydroxybutanoyl-[acyl-carrier protein] => But-2-enoyl-[acyl-carrier protein]. (3R)-3-Hydroxybutanoyl-[acyl-carrier protein] <=> But-2-enoyl-[acyl-carrier protein] + H2O (R04428, EC 4.2.1.59). Catalysed by 3-hydroxyacyl-[acyl-carrier-protein] dehydratase: fabZ (X996_2022).
Step 4: But-2-enoyl-[acyl-carrier protein] => Butyryl-[acp]. Butyryl-[acp] + NAD+ <=> But-2-enoyl-[acyl-carrier protein] + NADH + H+ (R04429, EC 1.3.1.9). Catalysed by enoyl-[acyl-carrier protein] reductase I: fabI (X996_1962), X996_3907; enoyl-[acyl-carrier protein] reductase / trans-2-enoyl-CoA reductase (NAD+): X996_2745. Alternatively: Butyryl-[acp] + NADP+ <=> But-2-enoyl-[acyl-carrier protein] + NADPH + H+ (R04430, EC 1.3.1.10). Catalysed by enoyl-[acyl-carrier protein] reductase I: fabI, X996_3907.
Step 5: Butyryl-[acp] + Malonyl-[acyl-carrier protein] => 3-Oxohexanoyl-[acp]. Butyryl-[acp] + Malonyl-[acyl-carrier protein] <=> 3-Oxohexanoyl-[acp] + CO2 + Acyl-carrier protein (R04952, EC 2.3.1.179). Catalysed by 3-oxoacyl-[acyl-carrier-protein] synthase II: fabF.
Step 6: 3-Oxohexanoyl-[acp] => (3R)-3-Hydroxyhexanoyl-[acyl-carrier protein]. (3R)-3-Hydroxyhexanoyl-[acyl-carrier protein] + NADP+ <=> 3-Oxohexanoyl-[acp] + NADPH + H+ (R04953, EC 1.1.1.100). Catalysed by 3-oxoacyl-[acyl-carrier protein] reductase: fabG, X996_3051, X996_3182, X996_3949, X996_4102, X996_4459.
Step 7: (3R)-3-Hydroxyhexanoyl-[acyl-carrier protein] => trans-Hex-2-enoyl-[acp]. (3R)-3-Hydroxyhexanoyl-[acyl-carrier protein] <=> trans-Hex-2-enoyl-[acp] + H2O (R04954, EC 4.2.1.59). Catalysed by 3-hydroxyacyl-[acyl-carrier-protein] dehydratase: fabZ.
Step 8: trans-Hex-2-enoyl-[acp] => Hexanoyl-[acp]. Hexanoyl-[acp] + NAD+ <=> trans-Hex-2-enoyl-[acp] + NADH + H+ (R04955, EC 1.3.1.9). Catalysed by enoyl-[acyl-carrier protein] reductase I: fabI, X996_3907; enoyl-[acyl-carrier protein] reductase / trans-2-enoyl-CoA reductase (NAD+): X996_2745. Alternatively: Hexanoyl-[acp] + NADP+ <=> trans-Hex-2-enoyl-[acp] + NADPH + H+ (R04956, EC 1.3.1.10). Catalysed by enoyl-[acyl-carrier protein] reductase I: fabI, X996_3907.
Step 9: Hexanoyl-[acp] + Malonyl-[acyl-carrier protein] => 3-Oxooctanoyl-[acp]. Hexanoyl-[acp] + Malonyl-[acyl-carrier protein] <=> 3-Oxooctanoyl-[acp] + CO2 + Acyl-carrier protein (R04957, EC 2.3.1.179). Catalysed by 3-oxoacyl-[acyl-carrier-protein] synthase II: fabF.
Step 10: 3-Oxooctanoyl-[acp] => (3R)-3-Hydroxyoctanoyl-[acyl-carrier protein]. (3R)-3-Hydroxyoctanoyl-[acyl-carrier protein] + NADP+ <=> 3-Oxooctanoyl-[acp] + NADPH + H+ (R04536, EC 1.1.1.100). Catalysed by 3-oxoacyl-[acyl-carrier protein] reductase: fabG, X996_3051, X996_3182, X996_3949, X996_4102, X996_4459.
Step 11: (3R)-3-Hydroxyoctanoyl-[acyl-carrier protein] => trans-Oct-2-enoyl-[acp]. (3R)-3-Hydroxyoctanoyl-[acyl-carrier protein] <=> trans-Oct-2-enoyl-[acp] + H2O (R04537, EC 4.2.1.59). Catalysed by 3-hydroxyacyl-[acyl-carrier-protein] dehydratase: fabZ.
Step 12: trans-Oct-2-enoyl-[acp] => Octanoyl-[acp]. Octanoyl-[acp] + NAD+ <=> trans-Oct-2-enoyl-[acp] + NADH + H+ (R04958, EC 1.3.1.9). Catalysed by enoyl-[acyl-carrier protein] reductase I: fabI, X996_3907; enoyl-[acyl-carrier protein] reductase / trans-2-enoyl-CoA reductase (NAD+): X996_2745. Alternatively: Octanoyl-[acp] + NADP+ <=> trans-Oct-2-enoyl-[acp] + NADPH + H+ (R04959, EC 1.3.1.10). Catalysed by enoyl-[acyl-carrier protein] reductase I: fabI, X996_3907.
Step 13: Octanoyl-[acp] + Malonyl-[acyl-carrier protein] => 3-Oxodecanoyl-[acp]. Octanoyl-[acp] + Malonyl-[acyl-carrier protein] <=> 3-Oxodecanoyl-[acp] + CO2 + Acyl-carrier protein (R04960, EC 2.3.1.179). Catalysed by 3-oxoacyl-[acyl-carrier-protein] synthase II: fabF.
Step 14: 3-Oxodecanoyl-[acp] => (3R)-3-Hydroxydecanoyl-[acyl-carrier protein]. (3R)-3-Hydroxydecanoyl-[acyl-carrier protein] + NADP+ <=> 3-Oxodecanoyl-[acp] + NADPH (R04534, EC 1.1.1.100). Catalysed by 3-oxoacyl-[acyl-carrier protein] reductase: fabG, X996_3051, X996_3182, X996_3949, X996_4102, X996_4459.
Step 15: (3R)-3-Hydroxydecanoyl-[acyl-carrier protein] => trans-Dec-2-enoyl-[acp]. (3R)-3-Hydroxydecanoyl-[acyl-carrier protein] <=> trans-Dec-2-enoyl-[acp] + H2O (R04535, EC 4.2.1.59). Catalysed by 3-hydroxyacyl-[acyl-carrier-protein] dehydratase: fabZ.
Step 16: trans-Dec-2-enoyl-[acp] => Decanoyl-[acp]. Decanoyl-[acp] + NAD+ <=> trans-Dec-2-enoyl-[acp] + NADH + H+ (R04961, EC 1.3.1.9). Catalysed by enoyl-[acyl-carrier protein] reductase I: fabI, X996_3907; enoyl-[acyl-carrier protein] reductase / trans-2-enoyl-CoA reductase (NAD+): X996_2745. Alternatively: Decanoyl-[acp] + NADP+ <=> trans-Dec-2-enoyl-[acp] + NADPH + H+ (R04962, EC 1.3.1.10). Catalysed by enoyl-[acyl-carrier protein] reductase I: fabI, X996_3907.
Step 17: Decanoyl-[acp] + Malonyl-[acyl-carrier protein] => 3-Oxododecanoyl-[acp]. Decanoyl-[acp] + Malonyl-[acyl-carrier protein] <=> 3-Oxododecanoyl-[acp] + CO2 + Acyl-carrier protein (R04963, EC 2.3.1.179). Catalysed by 3-oxoacyl-[acyl-carrier-protein] synthase II: fabF.
Step 18: 3-Oxododecanoyl-[acp] => (3R)-3-Hydroxydodecanoyl-[acyl-carrier protein]. (3R)-3-Hydroxydodecanoyl-[acyl-carrier protein] + NADP+ <=> 3-Oxododecanoyl-[acp] + NADPH + H+ (R04964, EC 1.1.1.100). Catalysed by 3-oxoacyl-[acyl-carrier protein] reductase: fabG, X996_3051, X996_3182, X996_3949, X996_4102, X996_4459.
Step 19: (3R)-3-Hydroxydodecanoyl-[acyl-carrier protein] => trans-Dodec-2-enoyl-[acp]. (3R)-3-Hydroxydodecanoyl-[acyl-carrier protein] <=> trans-Dodec-2-enoyl-[acp] + H2O (R04965, EC 4.2.1.59). Catalysed by 3-hydroxyacyl-[acyl-carrier-protein] dehydratase: fabZ.
Step 20: trans-Dodec-2-enoyl-[acp] => Dodecanoyl-[acyl-carrier protein]. Dodecanoyl-[acyl-carrier protein] + NAD+ <=> trans-Dodec-2-enoyl-[acp] + NADH + H+ (R04724, EC 1.3.1.9). Catalysed by enoyl-[acyl-carrier protein] reductase I: fabI, X996_3907; enoyl-[acyl-carrier protein] reductase / trans-2-enoyl-CoA reductase (NAD+): X996_2745. Alternatively: Dodecanoyl-[acyl-carrier protein] + NADP+ <=> trans-Dodec-2-enoyl-[acp] + NADPH + H+ (R04725, EC 1.3.1.10). Catalysed by enoyl-[acyl-carrier protein] reductase I: fabI, X996_3907.
Step 21: Dodecanoyl-[acyl-carrier protein] + Malonyl-[acyl-carrier protein] => 3-Oxotetradecanoyl-[acp]. Dodecanoyl-[acyl-carrier protein] + Malonyl-[acyl-carrier protein] <=> 3-Oxotetradecanoyl-[acp] + CO2 + Acyl-carrier protein (R04726, EC 2.3.1.179). Catalysed by 3-oxoacyl-[acyl-carrier-protein] synthase II: fabF.
Step 22: 3-Oxotetradecanoyl-[acp] => (3R)-3-Hydroxytetradecanoyl-[acyl-carrier protein]. (3R)-3-Hydroxytetradecanoyl-[acyl-carrier protein] + NADP+ <=> 3-Oxotetradecanoyl-[acp] + NADPH + H+ (R04566, EC 1.1.1.100). Catalysed by 3-oxoacyl-[acyl-carrier protein] reductase: fabG, X996_3051, X996_3182, X996_3949, X996_4102, X996_4459.
Step 23: (3R)-3-Hydroxytetradecanoyl-[acyl-carrier protein] => trans-Tetradec-2-enoyl-[acp]. (3R)-3-Hydroxytetradecanoyl-[acyl-carrier protein] <=> trans-Tetradec-2-enoyl-[acp] + H2O (R04568, EC 4.2.1.59). Catalysed by 3-hydroxyacyl-[acyl-carrier-protein] dehydratase: fabZ.
Step 24: trans-Tetradec-2-enoyl-[acp] => Tetradecanoyl-[acp]. Tetradecanoyl-[acp] + NAD+ <=> trans-Tetradec-2-enoyl-[acp] + NADH + H+ (R04966, EC 1.3.1.9). Catalysed by enoyl-[acyl-carrier protein] reductase I: fabI, X996_3907; enoyl-[acyl-carrier protein] reductase / trans-2-enoyl-CoA reductase (NAD+): X996_2745. Alternatively: Tetradecanoyl-[acp] + NADP+ <=> trans-Tetradec-2-enoyl-[acp] + NADPH + H+ (R04967, EC 1.3.1.10). Catalysed by enoyl-[acyl-carrier protein] reductase I: fabI, X996_3907.
Step 25: Tetradecanoyl-[acp] + Malonyl-[acyl-carrier protein] => 3-Oxohexadecanoyl-[acp]. Tetradecanoyl-[acp] + Malonyl-[acyl-carrier protein] <=> 3-Oxohexadecanoyl-[acp] + CO2 + Acyl-carrier protein (R04968, EC 2.3.1.179). Catalysed by 3-oxoacyl-[acyl-carrier-protein] synthase II: fabF.
Step 26: 3-Oxohexadecanoyl-[acp] => (3R)-3-Hydroxypalmitoyl-[acyl-carrier protein]. (3R)-3-Hydroxypalmitoyl-[acyl-carrier protein] + NADP+ <=> 3-Oxohexadecanoyl-[acp] + NADPH + H+ (R04543, EC 1.1.1.100). Catalysed by 3-oxoacyl-[acyl-carrier protein] reductase: fabG, X996_3051, X996_3182, X996_3949, X996_4102, X996_4459.
Step 27: (3R)-3-Hydroxypalmitoyl-[acyl-carrier protein] => trans-Hexadec-2-enoyl-[acp]. (3R)-3-Hydroxypalmitoyl-[acyl-carrier protein] <=> trans-Hexadec-2-enoyl-[acp] + H2O (R04544, EC 4.2.1.59). Catalysed by 3-hydroxyacyl-[acyl-carrier-protein] dehydratase: fabZ.
Step 28: trans-Hexadec-2-enoyl-[acp] => Hexadecanoyl-[acp]. Hexadecanoyl-[acp] + NAD+ <=> trans-Hexadec-2-enoyl-[acp] + NADH + H+ (R04969, EC 1.3.1.9). Catalysed by enoyl-[acyl-carrier protein] reductase I: fabI, X996_3907; enoyl-[acyl-carrier protein] reductase / trans-2-enoyl-CoA reductase (NAD+): X996_2745. Alternatively: Hexadecanoyl-[acp] + NADP+ <=> trans-Hexadec-2-enoyl-[acp] + NADPH + H+ (R04970, EC 1.3.1.10). Catalysed by enoyl-[acyl-carrier protein] reductase I: fabI, X996_3907.

beta-Oxidation (module M00087, complete in this genome)
Step 1: Palmitoyl-CoA => trans-Hexadec-2-enoyl-CoA. Palmitoyl-CoA + FAD <=> trans-Hexadec-2-enoyl-CoA + FADH2 (R01279, EC 1.3.8.7, 1.3.8.8). Catalysed by acyl-CoA dehydrogenase: X996_194, X996_2983, X996_5497, X996_5677, X996_87; long-chain-acyl-CoA dehydrogenase: X996_616.
Step 2: trans-Hexadec-2-enoyl-CoA <=> (S)-3-Hydroxyhexadecanoyl-CoA. (S)-3-Hydroxyhexadecanoyl-CoA <=> trans-Hexadec-2-enoyl-CoA + H2O (R04738, EC 4.2.1.17). Catalysed by enoyl-CoA hydratase: X996_1089; 3-hydroxyacyl-CoA dehydrogenase / enoyl-CoA hydratase / 3-hydroxybutyryl-CoA epimerase: X996_614.
Step 3: (S)-3-Hydroxyhexadecanoyl-CoA <=> 3-Oxopalmitoyl-CoA. (S)-3-Hydroxyhexadecanoyl-CoA + NAD+ <=> 3-Oxopalmitoyl-CoA + NADH + H+ (R04737, EC 1.1.1.35). Catalysed by 3-hydroxyacyl-CoA dehydrogenase / enoyl-CoA hydratase / 3-hydroxybutyryl-CoA epimerase: X996_614; 3-hydroxyacyl-CoA dehydrogenase: X996_2128, X996_259, X996_51.
Step 4: 3-Oxopalmitoyl-CoA <=> Tetradecanoyl-CoA + Acetyl-CoA. Tetradecanoyl-CoA + Acetyl-CoA <=> CoA + 3-Oxopalmitoyl-CoA (R03991, EC 2.3.1.16). Catalysed by acetyl-CoA acyltransferase: X996_2130, X996_50.
Step 5: Tetradecanoyl-CoA => trans-Tetradec-2-enoyl-CoA. Tetradecanoyl-CoA + FAD <=> trans-Tetradec-2-enoyl-CoA + FADH2 (R03990, EC 1.3.8.7, 1.3.8.8). Catalysed by acyl-CoA dehydrogenase: X996_194, X996_2983, X996_5497, X996_5677, X996_87; long-chain-acyl-CoA dehydrogenase: X996_616.
Step 6: trans-Tetradec-2-enoyl-CoA <=> (S)-3-Hydroxytetradecanoyl-CoA. (S)-3-Hydroxytetradecanoyl-CoA <=> trans-Tetradec-2-enoyl-CoA + H2O (R04740, EC 4.2.1.17). Catalysed by enoyl-CoA hydratase: X996_1089; 3-hydroxyacyl-CoA dehydrogenase / enoyl-CoA hydratase / 3-hydroxybutyryl-CoA epimerase: X996_614.
Step 7: (S)-3-Hydroxytetradecanoyl-CoA <=> 3-Oxotetradecanoyl-CoA. (S)-3-Hydroxytetradecanoyl-CoA + NAD+ <=> 3-Oxotetradecanoyl-CoA + NADH (R04739, EC 1.1.1.35). Catalysed by 3-hydroxyacyl-CoA dehydrogenase / enoyl-CoA hydratase / 3-hydroxybutyryl-CoA epimerase: X996_614; 3-hydroxyacyl-CoA dehydrogenase: X996_2128, X996_259, X996_51.
Step 8: 3-Oxotetradecanoyl-CoA <=> Lauroyl-CoA + Acetyl-CoA. Lauroyl-CoA + Acetyl-CoA <=> CoA + 3-Oxotetradecanoyl-CoA (R03858, EC 2.3.1.16). Catalysed by acetyl-CoA acyltransferase: X996_2130, X996_50.
Step 9: Lauroyl-CoA => 2-trans-Dodecenoyl-CoA. Lauroyl-CoA + FAD <=> 2-trans-Dodecenoyl-CoA + FADH2 (R03857, EC 1.3.8.7, 1.3.8.8). Catalysed by acyl-CoA dehydrogenase: X996_194, X996_2983, X996_5497, X996_5677, X996_87; long-chain-acyl-CoA dehydrogenase: X996_616.
Step 10: 2-trans-Dodecenoyl-CoA <=> (S)-3-Hydroxydodecanoyl-CoA. (S)-3-Hydroxydodecanoyl-CoA <=> 2-trans-Dodecenoyl-CoA + H2O (R04170, EC 4.2.1.17). Catalysed by enoyl-CoA hydratase: X996_1089; 3-hydroxyacyl-CoA dehydrogenase / enoyl-CoA hydratase / 3-hydroxybutyryl-CoA epimerase: X996_614.
Step 11: (S)-3-Hydroxydodecanoyl-CoA <=> 3-Oxododecanoyl-CoA. (S)-3-Hydroxydodecanoyl-CoA + NAD+ <=> 3-Oxododecanoyl-CoA + NADH + H+ (R04741, EC 1.1.1.35). Catalysed by 3-hydroxyacyl-CoA dehydrogenase / enoyl-CoA hydratase / 3-hydroxybutyryl-CoA epimerase: X996_614; 3-hydroxyacyl-CoA dehydrogenase: X996_2128, X996_259, X996_51.
Step 12: 3-Oxododecanoyl-CoA <=> Decanoyl-CoA + Acetyl-CoA. Decanoyl-CoA + Acetyl-CoA <=> CoA + 3-Oxododecanoyl-CoA (R04742, EC 2.3.1.16). Catalysed by acetyl-CoA acyltransferase: X996_2130, X996_50.
Step 13: Decanoyl-CoA => trans-Dec-2-enoyl-CoA. Decanoyl-CoA + FAD <=> trans-Dec-2-enoyl-CoA + FADH2 (R04754, EC 1.3.8.7, 1.3.8.8). Catalysed by acyl-CoA dehydrogenase: X996_194, X996_2983, X996_5497, X996_5677, X996_87; long-chain-acyl-CoA dehydrogenase: X996_616.
Step 14: trans-Dec-2-enoyl-CoA <=> (S)-Hydroxydecanoyl-CoA. (S)-Hydroxydecanoyl-CoA <=> trans-Dec-2-enoyl-CoA + H2O (R04744, EC 4.2.1.17). Catalysed by enoyl-CoA hydratase: X996_1089; 3-hydroxyacyl-CoA dehydrogenase / enoyl-CoA hydratase / 3-hydroxybutyryl-CoA epimerase: X996_614.
Step 15: (S)-Hydroxydecanoyl-CoA <=> 3-Oxodecanoyl-CoA. (S)-Hydroxydecanoyl-CoA + NAD+ <=> 3-Oxodecanoyl-CoA + NADH + H+ (R04743, EC 1.1.1.35). Catalysed by 3-hydroxyacyl-CoA dehydrogenase: X996_2128, X996_259, X996_51.
Step 16: 3-Oxodecanoyl-CoA <=> Octanoyl-CoA + Acetyl-CoA. Octanoyl-CoA + Acetyl-CoA <=> CoA + 3-Oxodecanoyl-CoA (R03778, EC 2.3.1.16). Catalysed by acetyl-CoA acyltransferase: X996_2130, X996_50.
Step 17: Octanoyl-CoA => trans-Oct-2-enoyl-CoA. Octanoyl-CoA + FAD <=> trans-Oct-2-enoyl-CoA + FADH2 (R03777, EC 1.3.8.7, 1.3.8.8). Catalysed by acyl-CoA dehydrogenase: X996_194, X996_2983, X996_5497, X996_5677, X996_87; long-chain-acyl-CoA dehydrogenase: X996_616.
Step 18: trans-Oct-2-enoyl-CoA <=> (S)-3-Hydroxyoctanoyl-CoA. (S)-3-Hydroxyoctanoyl-CoA <=> trans-Oct-2-enoyl-CoA + H2O (R04746, EC 4.2.1.17). Catalysed by enoyl-CoA hydratase: X996_1089; 3-hydroxyacyl-CoA dehydrogenase / enoyl-CoA hydratase / 3-hydroxybutyryl-CoA epimerase: X996_614.
Step 19: (S)-3-Hydroxyoctanoyl-CoA <=> 3-Oxooctanoyl-CoA. (S)-3-Hydroxyoctanoyl-CoA + NAD+ <=> 3-Oxooctanoyl-CoA + NADH + H+ (R04745, EC 1.1.1.35). Catalysed by 3-hydroxyacyl-CoA dehydrogenase / enoyl-CoA hydratase / 3-hydroxybutyryl-CoA epimerase: X996_614; 3-hydroxyacyl-CoA dehydrogenase: X996_2128, X996_259, X996_51.
Step 20: 3-Oxooctanoyl-CoA <=> Hexanoyl-CoA + Acetyl-CoA. Hexanoyl-CoA + Acetyl-CoA <=> CoA + 3-Oxooctanoyl-CoA (R04747, EC 2.3.1.16). Catalysed by acetyl-CoA acyltransferase: X996_2130, X996_50.
Step 21: Hexanoyl-CoA => trans-Hex-2-enoyl-CoA. Hexanoyl-CoA + FAD <=> trans-Hex-2-enoyl-CoA + FADH2 (R04751, EC 1.3.8.7, 1.3.8.8). Catalysed by acyl-CoA dehydrogenase: X996_194, X996_2983, X996_5497, X996_5677, X996_87; long-chain-acyl-CoA dehydrogenase: X996_616.
Step 22: trans-Hex-2-enoyl-CoA <=> (S)-Hydroxyhexanoyl-CoA. (S)-Hydroxyhexanoyl-CoA <=> trans-Hex-2-enoyl-CoA + H2O (R04749, EC 4.2.1.17). Catalysed by enoyl-CoA hydratase: X996_1089; 3-hydroxyacyl-CoA dehydrogenase / enoyl-CoA hydratase / 3-hydroxybutyryl-CoA epimerase: X996_614.
Step 23: (S)-Hydroxyhexanoyl-CoA <=> 3-Oxohexanoyl-CoA. (S)-Hydroxyhexanoyl-CoA + NAD+ <=> 3-Oxohexanoyl-CoA + NADH + H+ (R04748, EC 1.1.1.35). Catalysed by 3-hydroxyacyl-CoA dehydrogenase / enoyl-CoA hydratase / 3-hydroxybutyryl-CoA epimerase: X996_614; 3-hydroxyacyl-CoA dehydrogenase: X996_2128, X996_259, X996_51.
Step 24: 3-Oxohexanoyl-CoA <=> Butanoyl-CoA + Acetyl-CoA. Acetyl-CoA + Butanoyl-CoA <=> CoA + 3-Oxohexanoyl-CoA (R01177, EC 2.3.1.16, 2.3.1.9). Catalysed by acetyl-CoA C-acetyltransferase: X996_2130, X996_2241, X996_2247, X996_307, X996_615; acetyl-CoA acyltransferase: X996_2130, X996_50.
Step 25: Butanoyl-CoA <=> Crotonoyl-CoA. Butanoyl-CoA + FAD <=> FADH2 + Crotonoyl-CoA (R01175, EC 1.3.8.7). Catalysed by acyl-CoA dehydrogenase: X996_194, X996_2983, X996_5497, X996_5677, X996_87.
Step 26: Crotonoyl-CoA <=> (S)-3-Hydroxybutanoyl-CoA. (S)-3-Hydroxybutanoyl-CoA <=> Crotonoyl-CoA + H2O (R03026, EC 4.2.1.17). Catalysed by enoyl-CoA hydratase: X996_1089; 3-hydroxyacyl-CoA dehydrogenase / enoyl-CoA hydratase / 3-hydroxybutyryl-CoA epimerase: X996_614.
Step 27: (S)-3-Hydroxybutanoyl-CoA <=> Acetoacetyl-CoA. (S)-3-Hydroxybutanoyl-CoA + NAD+ <=> Acetoacetyl-CoA + NADH + H+ (R01975, EC 1.1.1.35). Catalysed by 3-hydroxyacyl-CoA dehydrogenase / enoyl-CoA hydratase / 3-hydroxybutyryl-CoA epimerase: X996_614; 3-hydroxyacyl-CoA dehydrogenase: X996_2128, X996_259, X996_51.
Step 28: Acetoacetyl-CoA <=> Acetyl-CoA. 2 Acetyl-CoA <=> CoA + Acetoacetyl-CoA (R00238, EC 2.3.1.16, 2.3.1.9). Catalysed by acetyl-CoA C-acetyltransferase: X996_2130, X996_2241, X996_2247, X996_307, X996_615; acetyl-CoA acyltransferase: X996_2130, X996_50.

Fatty acid biosynthesis, initiation (module M00082, complete in this genome)
Step 1: Acetyl-CoA => Malonyl-CoA. ATP + Acetyl-CoA + HCO3- <=> ADP + Orthophosphate + Malonyl-CoA (R00742, EC 6.4.1.2). Catalysed by acetyl-CoA carboxylase, biotin carboxylase subunit: accC (X996_1171), accC (X996_4934); acetyl-CoA carboxylase carboxyl transferase subunit alpha: accA (X996_1925); acetyl-CoA carboxylase carboxyl transferase subunit beta: accD (X996_5851); acetyl-CoA carboxylase biotin carboxyl carrier protein: accB (X996_1172), X996_4933.
Step 2: Malonyl-CoA => Malonyl-[acyl-carrier protein]. Malonyl-CoA + Acyl-carrier protein <=> CoA + Malonyl-[acyl-carrier protein] (R01626, EC 2.3.1.39). Catalysed by [acyl-carrier-protein] S-malonyltransferase: fabD (X996_1720), mdcH (X996_2870).
Step 3: From the substrate of step 1: Acetyl-CoA => Acetyl-[acyl-carrier protein]. Reaction R01624. No gene is listed for this step.
Step 4: Acetyl-[acyl-carrier protein] + Malonyl-[acyl-carrier protein] => Acetoacetyl-[acp]. Reaction R04355 (fabF), as in step 1 of module M00083.
Alternative to steps 3-4: Acetyl-CoA + Malonyl-[acyl-carrier protein] => Acetoacetyl-[acp]. Acetyl-CoA + Malonyl-[acyl-carrier protein] <=> Acetoacetyl-[acp] + CoA + CO2 (R10707, EC 2.3.1.180). Catalysed by 3-oxoacyl-[acyl-carrier-protein] synthase III: fabH (X996_1719), pqsD (X996_4618), fabH (X996_788), fabH (X996_790).

Further reactions
Hexadecanoic acid => Palmitoyl-CoA. ATP + Hexadecanoic acid + CoA <=> AMP + Palmitoyl-CoA + Diphosphate (R01280, EC 6.2.1.3). Catalysed by long-chain-fatty-acid---CoA ligase: X996_1097, X996_2607, X996_3338, X996_5490.
Hexadecanoyl-[acp] => 3-Oxostearoyl-[acp]. Hexadecanoyl-[acp] + Malonyl-[acyl-carrier protein] <=> 3-Oxostearoyl-[acp] + Acyl-carrier protein + CO2 (R07762, EC 2.3.1.179). Catalysed by 3-oxoacyl-[acyl-carrier-protein] synthase II: fabF.
3-Oxostearoyl-[acp] => (3R)-3-Hydroxyoctadecanoyl-[acyl-carrier protein]. 3-Oxostearoyl-[acp] + NADPH + H+ <=> (3R)-3-Hydroxyoctadecanoyl-[acyl-carrier protein] + NADP+ (R07763, EC 1.1.1.100). Catalysed by 3-oxoacyl-[acyl-carrier protein] reductase: fabG, X996_3051, X996_3182, X996_3949, X996_4102, X996_4459.
(3R)-3-Hydroxyoctadecanoyl-[acyl-carrier protein] => (2E)-Octadecenoyl-[acp]. (3R)-3-Hydroxyoctadecanoyl-[acyl-carrier protein] <=> (2E)-Octadecenoyl-[acp] + H2O (R07764, EC 2.3.1.-, 4.2.1.-). Catalysed by 3-hydroxyacyl-[acyl-carrier-protein] dehydratase: fabZ.
(2E)-Octadecenoyl-[acp] => Octadecanoyl-[acyl-carrier protein]. (2E)-Octadecenoyl-[acp] + NADH + H+ <=> Octadecanoyl-[acyl-carrier protein] + NAD+ (R07765, EC 1.3.1.9). Catalysed by enoyl-[acyl-carrier protein] reductase I: fabI, X996_3907.
Links Stearoyl-CoA and Oleoyl-CoA. Stearoyl-CoA + 2 Ferrocytochrome b5 + Oxygen + 2 H+ <=> Oleoyl-CoA + 2 Ferricytochrome b5 + 2 H2O (R02222, EC 1.14.19.1). Catalysed by stearoyl-CoA desaturase (Delta-9 desaturase): X996_3287, X996_5486, X996_5489.

Modules complete in this genome
beta-Oxidation, acyl-CoA synthesis (M00086)
Fatty acid biosynthesis, initiation (M00082)
Fatty acid biosynthesis, elongation (M00083)
beta-Oxidation (M00087)
